Fructose and mannose metabolism in Staphylococcus aureus A9754
Subsystem of AGORA2 Staphylococcus aureus A9754, a genome-scale metabolic model of Staphylococcus aureus A9754, version 2.01. It holds 6 reactions and 5 genes.

1. D-Fructose 1-Phosphate D-Glyceraldehyde-3-Phosphate-Lyase, EC 4.1.2.13
   D-Fructose 1-phosphate <-> Dihydroxyacetone phosphate + D-Glyceraldehyde  (cytosol)
   Genes: SKAG_RS15255

2. Hexokinase (D-Mannose:ATP), EC 2.7.1.1, 2.7.1.7
   ATP + D-Mannose -> ADP + proton + D-Mannose 6-phosphate  (cytosol)

3. Mannose-6-Phosphate Isomerase, EC 5.3.1.8
   D-Mannose 6-phosphate <-> D-Fructose 6-phosphate  (cytosol)
   Genes: SKAG_RS13605 or SKAG_RS15345

4. mannitol-1-phosphate 5-dehydrogenase, EC 1.1.1.17
   D-Mannitol 1-phosphate + Nicotinamide adenine dinucleotide <-> D-Fructose 6-phosphate + proton + Nicotinamide adenine dinucleotide - reduced  (cytosol)
   Genes: SKAG_RS15405

5. Phosphomannomutase, EC 5.4.2.8
   D-Mannose 1-phosphate <-> D-Mannose 6-phosphate  (cytosol)
   Genes: SKAG_RS10160

6. Hexokinase (D-Fructose:ATP), EC 2.7.1.1, 2.7.1.4
   ATP + D-Fructose -> ADP + D-Fructose 6-phosphate + proton  (cytosol)

Genes: SKAG_RS15255, SKAG_RS15405, SKAG_RS13605, SKAG_RS15345, SKAG_RS10160